output_orthofinder_from_HS (PaulineGHG/aucomana): incomplete reductive TCA cycle
Organism: an organism or community that the file does not name
4 reactions and 12 genes.

1. fumarate hydratase
   (S)-malate <=> H2O + fumarate  (cytosol)
   Genes: (LF82_0777) or (LF82_0778) or (LF82_0776)

2. fumarate reductase, D subunit
   a menaquinol + fumarate <=> a menaquinone + succinate  (cytosol)
   Genes: (LF82_0732) or (LF82_0734) or (LF82_0733) or (LF82_0735)

3. succinate-CoA ligase
   succinate + CoA + ATP <=> succinyl-CoA + ADP + phosphate  (cytosol)
   Genes: (LF82_2197) or (LF82_2198)

4. malate dehydrogenase (oxaloacetate-decarboxylating)
   (S)-malate + NAD+ <=> oxaloacetate + NADH + H+  (cytosol)
   Genes: (LF82_1284) or (LF82_2638) or (LF82_1254)